B_obeum (behzadk/ParaGEM): Oxidative Phosphorylation
Organism: an organism or community that the file does not name
3 reactions and 6 genes.
The model file names no subsystems; reactions are grouped by the subsystem or pathway that their identifiers have in BiGG, VMH, KEGG or MetaCyc, so a group may be only a fragment of its pathway.

- ATP [cytosol] + H2O [cytosol] + Calcium [extracellular space] → ADP [cytosol] + Calcium [cytosol] + H+ [cytosol] + Phosphate [cytosol]. Calcium transport via ABC system (EC 3.6.3.8), encoded by EDM88038_1.
- Ubiquinone-8 [cytosol] + D-Glucose [periplasm] + H2O [periplasm] → Ubiquinol-8 [cytosol] + D-Gluconate [periplasm] + H+ [periplasm]. Glucose dehydrogenase (ubiquinone-8 as acceptor) (periplasm), no gene assigned.
- H+ + NADPH + Oxidized thioredoxin → NADP+ + Reduced thioredoxin in the cytosol. Thioredoxin reductase (NADPH) (EC 1.8.1.9), encoded by EDM85983_1 or EDM85984_1 or EDM87727_1 or EDM87932_1 or (EDM85983_1 and EDM87932_1) or (EDM87932_1 and EDM87933_1).